Reactions with no subsystem in an organism or community that the file does not name (part 1 of 6)
Subsystem of c4_model (Toepfer-Lab/Metabolic_Plasticity_C4), a genome-scale metabolic model of an organism or community that the file does not name. It holds 1279 reactions.

reaction | equation | compartment | EC | gene rule | PMID
[M]_2_METHYL_ACETO_ACETYL_COA_xc: 2-METHYL-ACETO-ACETYL-COA_xc | C26H38N7O18P3S1 ([M]_2_METHYL_ACETO_ACETYL_COA_x) <-> C26H38N7O18P3S1 ([M]_2_METHYL_ACETO_ACETYL_COA_c) | mitochondrion | - | - | -
[M]_2_METHYL_ACETO_ACETYL_COA_mc: 2-METHYL-ACETO-ACETYL-COA_mc | C26H38N7O18P3S <-> C26H38N7O18P3S1 | mitochondrion | - | - | -
[MB]_2_METHYL_ACETO_ACETYL_COA_c | C26H38N7O18P3S1 ([M]_2_METHYL_ACETO_ACETYL_COA_c) <-> C26H38N7O18P3S1 ([B]_2_METHYL_ACETO_ACETYL_COA_c) | mitochondrion | - | - | -
[B]_2_METHYL_ACETO_ACETYL_COA_xc: 2-METHYL-ACETO-ACETYL-COA_xc | C26H38N7O18P3S1 ([B]_2_METHYL_ACETO_ACETYL_COA_x) <-> C26H38N7O18P3S1 ([B]_2_METHYL_ACETO_ACETYL_COA_c) | mitochondrion | - | - | -
[B]_2_METHYL_ACETO_ACETYL_COA_mc: 2-METHYL-ACETO-ACETYL-COA_mc | C26H38N7O18P3S <-> C26H38N7O18P3S1 | mitochondrion | - | - | -
[M]_2_METHYL_3_HYDROXY_BUTYRYL_COA_xc: 2-METHYL-3-HYDROXY-BUTYRYL-COA_xc | C26H40N7O18P3S1 ([M]_2_METHYL_3_HYDROXY_BUTYRYL_COA_x) <-> C26H40N7O18P3S1 ([M]_2_METHYL_3_HYDROXY_BUTYRYL_COA_c) | mitochondrion | - | - | -
[M]_2_METHYL_3_HYDROXY_BUTYRYL_COA_mc: 2-METHYL-3-HYDROXY-BUTYRYL-COA_mc | C26H40N7O18P3S <-> C26H40N7O18P3S1 | mitochondrion | - | - | -
[MB]_2_METHYL_3_HYDROXY_BUTYRYL_COA_c | C26H40N7O18P3S1 ([M]_2_METHYL_3_HYDROXY_BUTYRYL_COA_c) <-> C26H40N7O18P3S1 ([B]_2_METHYL_3_HYDROXY_BUTYRYL_COA_c) | mitochondrion | - | - | -
[B]_2_METHYL_3_HYDROXY_BUTYRYL_COA_mc: 2-METHYL-3-HYDROXY-BUTYRYL-COA_mc | C26H40N7O18P3S <-> C26H40N7O18P3S1 | mitochondrion | - | - | -
[B]_2_METHYL_3_HYDROXY_BUTYRYL_COA_xc: 2-METHYL-3-HYDROXY-BUTYRYL-COA_xc | C26H40N7O18P3S1 ([B]_2_METHYL_3_HYDROXY_BUTYRYL_COA_x) <-> C26H40N7O18P3S1 ([B]_2_METHYL_3_HYDROXY_BUTYRYL_COA_c) | mitochondrion | - | - | -
[M]_MALTODEG_RXN_c: MALTODEG-RXN:NIL | C12H22O11 <-> C6H12O6 + C6H10O5 | cytosol | - | - | -
[M]_Phloem_output_tx: Phloem output | 0.0060198 C4H6N1O4 [cytosol] + 0.0039604 C3H7N1O3 [cytosol] + 0.00041867 C6H9N3O2 [cytosol] + 0.00277228 C5H11N1O2 [cytosol] + 0.0240792 C5H10N2O3 [cytosol] + 0.732673 C12H22O11 [boundary] + 0.0693069 C6H12O6 [cytosol] + 0.00041867 C3H7N1O2S1 [cytosol] + 0.00041867 C11H12N2O2 [cytosol] + 0.00388119 C3H7N1O2 [cytosol] + 0.00041867 C6H15N4O2 [cytosol] + 0.0124356 C5H8N1O4 [cytosol] + 0.00174257 C6H13N1O2 [cytosol] + 0.00570297 C9H11N1O2 [cytosol] + 0.00221782 C6H15N2O2 [cytosol] + 0.00041867 C9H11N1O3 [cytosol] + 0.00689109 C4H9N1O3 [cytosol] + 0.960396 H1 [extracellular space] + 0.00041867 C5H9N1O2 [cytosol] + 0.000712871 C2H5N1O2 [cytosol] + 0.00150495 C4H8N2O3 [cytosol] + 0.00041867 C5H11N1O2S1 [cytosol] + 0.00205941 C6H13N1O2 [cytosol] + 0.0792079 C6H12O6 [cytosol] + 0.00229703 C4H9N1O2 [cytosol] -> 0.960396 H1 [cytosol] | several | - | - | -
[M]_LEUCINE_TRNA_LIGASE_RXN_c: LEUCINE--TRNA-LIGASE-RXN:Leucine--tRNA ligase | H1 + C6H13N1O2 + O4PX + C10H12N5O13P3 -> C6H13NO5PX + C10H12N5O7P1 + H1O7P2 | cytosol | - | - | -
[M]_ADENYL_KIN_RXN_c: ADENYL-KIN-RXN:Adenylate kinase | C10H12N5O7P1 + C10H12N5O13P3 <-> 0.35 H1 + 2 C10H12N5O10P2 | cytosol | - | - | -
[M]_PEPDEPHOS_RXN_c: PEPDEPHOS-RXN:Pyruvate kinase | 0.85 H1 + C3H2O6P1 + C10H12N5O10P2 -> C3H3O3 + C10H12N5O13P3 | cytosol | - | - | -
[M]_ASPARTATE_TRNA_LIGASE_RXN_c: ASPARTATE--TRNA-LIGASE-RXN:Aspartate--tRNA ligase | H1 + O4PX + C4H6N1O4 + C10H12N5O13P3 -> C4H6NO7PX + C10H12N5O7P1 + H1O7P2 | cytosol | - | - | -
[M]_AMP_DEAMINASE_RXN_c: AMP-DEAMINASE-RXN:NIL | H2O1 + C10H12N5O7P1 -> 0.3 H1 + H4N1 + C10H10N4O8P | cytosol | - | - | -
[M]_ASNSYNA_RXN_c: ASNSYNA-RXN:Aspartate--ammonia ligase | H4N1 + C4H6N1O4 + C10H12N5O13P3 -> C4H8N2O3 + H1 + C10H12N5O7P1 + H1O7P2 | cytosol | - | - | -
[M]_ASPARAGHYD_RXN_c: ASPARAGHYD-RXN:Asparaginase | H2O1 + C4H8N2O3 -> C4H6N1O4 + H4N1 | cytosol | - | - | -
[M]_GLUTAMINESYN_RXN_c: GLUTAMINESYN-RXN:Glutamate--ammonia ligase | H4N1 + C5H8N1O4 + C10H12N5O13P3 -> C5H10N2O3 + 0.55 H1 + C10H12N5O10P2 + HO4P | cytosol | - | - | -
[M]_GDPKIN_RXN_c: GDPKIN-RXN:NIL | C10H12N5O11P2 + C10H12N5O13P3 <-> C10H12N5O10P2 + C10H12N5O14P3 | cytosol | - | - | -
[M]_UDPKIN_RXN_c: UDPKIN-RXN:NIL | 0.15 H1 + C10H12N5O13P3 + C9H11N2O12P2 <-> C10H12N5O10P2 + C9H11N2O15P3 | cytosol | - | - | -
[M]_PHOSGLYPHOS_RXN_c: PHOSGLYPHOS-RXN:Phosphoglycerate kinase | 0.15 H1 + C3H4O7P1 + C10H12N5O13P3 <-> C3H4O10P2 + C10H12N5O10P2 | cytosol | - | - | -
[M]_GAPOXNPHOSPHN_RXN_c: GAPOXNPHOSPHN-RXN:Glyceraldehyde 3-phosphate dehydrogenase (phosphorylating) | C3H5O6P1 + C21H26N7O14P2 + HO4P <-> 1.3 H1 + C21H27N7O14P2 + C3H4O10P2 | cytosol | - | - | -
[M]_ALCOHOL_DEHYDROG_RXN_c: ALCOHOL-DEHYDROG-RXN:NIL | C21H26N7O14P2 + C2H6O1 <-> H1 + C21H27N7O14P2 + C2H4O1 | cytosol | - | - | -
[M]_RXN66_3_c: RXN66-3:NIL | C2H4O1 + C21H26N7O14P2 + H2O1 -> 2 H1 + C21H27N7O14P2 + C2H3O2 | cytosol | - | - | -
[M]_NADH_KINASE_RXN_c: NADH-KINASE-RXN:NIL | C21H27N7O14P2 + C10H12N5O13P3 -> 0.85 H1 + C21H26N7O17P3 + C10H12N5O10P2 | cytosol | - | - | -
[M]_1.5.1.8_RXN_c: 1.5.1.8-RXN | H1 + C5H4O5 + C21H26N7O17P3 + C6H15N2O2 -> C21H25N7O17P3 + H2O1 + C11H19N2O6 | cytosol | - | - | -
[M]_RXN_7703_c: RXN-7703:NIL | C21H25N7O17P3 + 0.3 H1 + H2O1 -> C21H26N7O14P2 + HO4P | cytosol | - | - | -
[M]_IMP_DEHYDROG_RXN_c: IMP-DEHYDROG-RXN:NIL | C21H26N7O14P2 + H2O1 + C10H10N4O8P -> 0.63 H1 + C21H27N7O14P2 + C10H10N4O9P | cytosol | - | - | -
[M]_NITRATE_REDUCTASE_NADH_RXN_c: NITRATE-REDUCTASE-NADH-RXN:NIL | H1 + C21H27N7O14P2 + N1O3 -> H2O1 + C21H26N7O14P2 + N1O2 | cytosol | - | - | -
[M]_ALLYSINE_DEHYDROG_RXN_c: ALLYSINE-DEHYDROG-RXN:NIL | H2O1 + C6H11NO3 + C21H26N7O14P2 -> 2 H1 + C21H27N7O14P2 + C6H10NO4 | cytosol | - | - | -
[M]_2_AMINOADIPATE_AMINOTRANSFERASE_RXN_c: 2-AMINOADIPATE-AMINOTRANSFERASE-RXN:2-aminoadipate aminotransferase | C5H4O5 + C6H10NO4 -> C5H8N1O4 + C6H6O5 | cytosol | - | - | -
[MB]_2K_ADIPATE_c | C6H6O5 ([M]_2K_ADIPATE_c) <-> C6H6O5 ([B]_2K_ADIPATE_c) | cytosol | - | - | -
[M]_ALANINE_AMINOTRANSFERASE_RXN_c: ALANINE-AMINOTRANSFERASE-RXN:Alanine aminotransferase | C5H4O5 + C3H7N1O2 <-> C5H8N1O4 + C3H3O3 | cytosol | - | - | -
[M]_GLURS_RXN_c: GLURS-RXN:Glutamate--tRNA ligase | H1 + C5H8N1O4 + O4PX + C10H12N5O13P3 -> C5H8NO7PX + C10H12N5O7P1 + H1O7P2 | cytosol | - | - | -
[MB]_Charged_GLT_tRNAs_c | C5H8NO7PX ([M]_Charged_GLT_tRNAs_c) <-> C5H8NO7PX ([B]_Charged_GLT_tRNAs_c) | cytosol | - | - | -
[M]_GLUC1PURIDYLTRANS_RXN_c: GLUC1PURIDYLTRANS-RXN:UTP--glucose-1-phosphate uridylyltransferase | 0.85 H1 + C6H11O9P1 + C9H11N2O15P3 <-> C15H22N2O17P2 + H1O7P2 | cytosol | - | - | -
[M]_INORGPYROPHOSPHAT_RXN_c: INORGPYROPHOSPHAT-RXN:Inorganic pyrophosphatase | H2O1 + H1O7P2 -> 1.75 H1 + 2 HO4P | cytosol | - | - | -
[M]_GLUTAMINE_TRNA_LIGASE_RXN_c: GLUTAMINE--TRNA-LIGASE-RXN:Glutamine--tRNA ligase | C5H10N2O3 + H1 + O4PX + C10H12N5O13P3 -> C5H10N2O6PX + C10H12N5O7P1 + H1O7P2 | cytosol | - | - | -
[MB]_Charged_GLN_tRNAs_c | C5H10N2O6PX ([M]_Charged_GLN_tRNAs_c) <-> C5H10N2O6PX ([B]_Charged_GLN_tRNAs_c) | cytosol | - | - | -
[M]_2.7.1.90_RXN_c: 2.7.1.90-RXN:Diphosphate--fructose-6-phosphate 1-phosphotransferase | C6H11O9P1 + H1O7P2 <-> 1.05 H1 + C6H10O12P2 + HO4P | cytosol | - | - | -
[M]_F16ALDOLASE_RXN_c: F16ALDOLASE-RXN:Fructose-bisphosphate aldolase | C6H10O12P2 <-> C3H5O6P1 + C3H5O6P1 | cytosol | - | - | -
[M]_TRIOSEPISOMERIZATION_RXN_c: TRIOSEPISOMERIZATION-RXN:Triosephosphate isomerase | C3H5O6P1 ([M]_GAP_c) <-> C3H5O6P1 ([M]_DIHYDROXY_ACETONE_PHOSPHATE_c) | cytosol | - | - | -
[M]_GLYC3PDEHYDROGBIOSYN_RXN_c: GLYC3PDEHYDROGBIOSYN-RXN:Glycerol-3-phosphate dehydrogenase (NAD(P)+) | H1 + C21H27N7O14P2 + C3H5O6P1 -> C21H26N7O14P2 + C3H7O6P1 | cytosol | - | - | -
[MB]_GLYCEROL_3P_c | C3H7O6P1 ([M]_GLYCEROL_3P_c) <-> C3H7O6P1 ([B]_GLYCEROL_3P_c) | cytosol | - | - | -
[M]_1.1.1.255_RXN_c: 1.1.1.255-RXN_c | C6H14O6 + C21H26N7O14P2 -> H1 + C6H12O6 + C21H27N7O14P2 | cytosol | - | - | -
[M]_HEXOKINASE_RXN_MANNOSE_c: HEXOKINASE-RXN MANNOSE c | C6H12O6 + C10H12N5O13P3 -> 1.15 H1 + C6H11O9P1 + C10H12N5O10P2 | cytosol | - | - | -
[M]_MANNPISOM_RXN_c: MANNPISOM-RXN:Mannose-6-phosphate isomerase | C6H11O9P1 ([M]_FRUCTOSE_6P_c) <-> C6H11O9P1 ([M]_MANNOSE_6P_c) | cytosol | - | - | -
[M]_MANNOSE_6_PHOSPHATE_6_REDUCTASE_RXN_c: MANNOSE-6-PHOSPHATE-6-REDUCTASE-RXN_c | 3 H1 + C21H26N7O17P3 + C6H11O9P1 -> C21H25N7O17P3 + C6H15O9P | cytosol | - | - | -
[M]_MANNITOL_1_PHOSPHATASE_RXN_c: MANNITOL-1-PHOSPHATASE-RXN_c | H2O1 + C6H15O9P -> 1.7 H1 + C6H14O6 + HO4P | cytosol | - | - | -
[MB]_MANNITOL_c | C6H14O6 ([M]_MANNITOL_c) <-> C6H14O6 ([B]_MANNITOL_c) | cytosol | - | - | -
[B]_1.1.1.255_RXN_c: 1.1.1.255-RXN_c | C6H14O6 + C21H26N7O14P2 -> H1 + C6H12O6 + C21H27N7O14P2 | cytosol | - | - | -
[B]_HEXOKINASE_RXN_MANNOSE_c: HEXOKINASE-RXN MANNOSE c | C6H12O6 + C10H12N5O13P3 -> 1.15 H1 + C6H11O9P1 + C10H12N5O10P2 | cytosol | - | - | -
[B]_PEPDEPHOS_RXN_c: PEPDEPHOS-RXN:Pyruvate kinase | 0.85 H1 + C3H2O6P1 + C10H12N5O10P2 -> C3H3O3 + C10H12N5O13P3 | cytosol | - | - | -
[B]_LEUCINE_TRNA_LIGASE_RXN_c: LEUCINE--TRNA-LIGASE-RXN:Leucine--tRNA ligase | H1 + C6H13N1O2 + O4PX + C10H12N5O13P3 -> C6H13NO5PX + C10H12N5O7P1 + H1O7P2 | cytosol | - | - | -
[B]_ADENYL_KIN_RXN_c: ADENYL-KIN-RXN:Adenylate kinase | C10H12N5O7P1 + C10H12N5O13P3 <-> 0.35 H1 + 2 C10H12N5O10P2 | cytosol | - | - | -
[B]_GDPKIN_RXN_c: GDPKIN-RXN:NIL | C10H12N5O11P2 + C10H12N5O13P3 <-> C10H12N5O10P2 + C10H12N5O14P3 | cytosol | - | - | -
[B]_UDPKIN_RXN_c: UDPKIN-RXN:NIL | 0.15 H1 + C10H12N5O13P3 + C9H11N2O12P2 <-> C10H12N5O10P2 + C9H11N2O15P3 | cytosol | - | - | -
[B]_PHOSGLYPHOS_RXN_c: PHOSGLYPHOS-RXN:Phosphoglycerate kinase | 0.15 H1 + C3H4O7P1 + C10H12N5O13P3 <-> C3H4O10P2 + C10H12N5O10P2 | cytosol | - | - | -
[B]_GAPOXNPHOSPHN_RXN_c: GAPOXNPHOSPHN-RXN:Glyceraldehyde 3-phosphate dehydrogenase (phosphorylating) | C3H5O6P1 + C21H26N7O14P2 + HO4P <-> 1.3 H1 + C21H27N7O14P2 + C3H4O10P2 | cytosol | - | - | -
[B]_ALCOHOL_DEHYDROG_RXN_c: ALCOHOL-DEHYDROG-RXN:NIL | C21H26N7O14P2 + C2H6O1 <-> H1 + C21H27N7O14P2 + C2H4O1 | cytosol | - | - | -
[B]_RXN66_3_c: RXN66-3:NIL | C2H4O1 + C21H26N7O14P2 + H2O1 -> 2 H1 + C21H27N7O14P2 + C2H3O2 | cytosol | - | - | -
[B]_NADH_KINASE_RXN_c: NADH-KINASE-RXN:NIL | C21H27N7O14P2 + C10H12N5O13P3 -> 0.85 H1 + C21H26N7O17P3 + C10H12N5O10P2 | cytosol | - | - | -
[B]_1.5.1.8_RXN_c: 1.5.1.8-RXN | H1 + C5H4O5 + C21H26N7O17P3 + C6H15N2O2 -> C21H25N7O17P3 + H2O1 + C11H19N2O6 | cytosol | - | - | -
[B]_RXN_7703_c: RXN-7703:NIL | C21H25N7O17P3 + 0.3 H1 + H2O1 -> C21H26N7O14P2 + HO4P | cytosol | - | - | -
[B]_IMP_DEHYDROG_RXN_c: IMP-DEHYDROG-RXN:NIL | C21H26N7O14P2 + H2O1 + C10H10N4O8P -> 0.63 H1 + C21H27N7O14P2 + C10H10N4O9P | cytosol | - | - | -
[B]_NITRATE_REDUCTASE_NADH_RXN_c: NITRATE-REDUCTASE-NADH-RXN:NIL | H1 + C21H27N7O14P2 + N1O3 -> H2O1 + C21H26N7O14P2 + N1O2 | cytosol | - | - | -
[B]_ALLYSINE_DEHYDROG_RXN_c: ALLYSINE-DEHYDROG-RXN:NIL | H2O1 + C6H11NO3 + C21H26N7O14P2 -> 2 H1 + C21H27N7O14P2 + C6H10NO4 | cytosol | - | - | -
[B]_2_AMINOADIPATE_AMINOTRANSFERASE_RXN_c: 2-AMINOADIPATE-AMINOTRANSFERASE-RXN:2-aminoadipate aminotransferase | C5H4O5 + C6H10NO4 -> C5H8N1O4 + C6H6O5 | cytosol | - | - | -
[B]_ALANINE_AMINOTRANSFERASE_RXN_c: ALANINE-AMINOTRANSFERASE-RXN:Alanine aminotransferase | C5H4O5 + C3H7N1O2 <-> C5H8N1O4 + C3H3O3 | cytosol | - | - | -
[B]_GLURS_RXN_c: GLURS-RXN:Glutamate--tRNA ligase | H1 + C5H8N1O4 + O4PX + C10H12N5O13P3 -> C5H8NO7PX + C10H12N5O7P1 + H1O7P2 | cytosol | - | - | -
[B]_AMP_DEAMINASE_RXN_c: AMP-DEAMINASE-RXN:NIL | H2O1 + C10H12N5O7P1 -> 0.3 H1 + H4N1 + C10H10N4O8P | cytosol | - | - | -
[B]_ASNSYNA_RXN_c: ASNSYNA-RXN:Aspartate--ammonia ligase | H4N1 + C4H6N1O4 + C10H12N5O13P3 -> C4H8N2O3 + H1 + C10H12N5O7P1 + H1O7P2 | cytosol | - | - | -
[B]_ASPARAGHYD_RXN_c: ASPARAGHYD-RXN:Asparaginase | H2O1 + C4H8N2O3 -> C4H6N1O4 + H4N1 | cytosol | - | - | -
[B]_GLUTAMINESYN_RXN_c: GLUTAMINESYN-RXN:Glutamate--ammonia ligase | H4N1 + C5H8N1O4 + C10H12N5O13P3 -> C5H10N2O3 + 0.55 H1 + C10H12N5O10P2 + HO4P | cytosol | - | - | -
[B]_GLUTAMINE_TRNA_LIGASE_RXN_c: GLUTAMINE--TRNA-LIGASE-RXN:Glutamine--tRNA ligase | C5H10N2O3 + H1 + O4PX + C10H12N5O13P3 -> C5H10N2O6PX + C10H12N5O7P1 + H1O7P2 | cytosol | - | - | -
[B]_GLUC1PURIDYLTRANS_RXN_c: GLUC1PURIDYLTRANS-RXN:UTP--glucose-1-phosphate uridylyltransferase | 0.85 H1 + C6H11O9P1 + C9H11N2O15P3 <-> C15H22N2O17P2 + H1O7P2 | cytosol | - | - | -
[B]_INORGPYROPHOSPHAT_RXN_c: INORGPYROPHOSPHAT-RXN:Inorganic pyrophosphatase | H2O1 + H1O7P2 -> 1.75 H1 + 2 HO4P | cytosol | - | - | -
[B]_ASPARTATE_TRNA_LIGASE_RXN_c: ASPARTATE--TRNA-LIGASE-RXN:Aspartate--tRNA ligase | H1 + O4PX + C4H6N1O4 + C10H12N5O13P3 -> C4H6NO7PX + C10H12N5O7P1 + H1O7P2 | cytosol | - | - | -
[MB]_Charged_ASP_tRNAs_c | C4H6NO7PX ([M]_Charged_ASP_tRNAs_c) <-> C4H6NO7PX ([B]_Charged_ASP_tRNAs_c) | cytosol | - | - | -
[B]_2.7.1.90_RXN_c: 2.7.1.90-RXN:Diphosphate--fructose-6-phosphate 1-phosphotransferase | C6H11O9P1 + H1O7P2 <-> 1.05 H1 + C6H10O12P2 + HO4P | cytosol | - | - | -
[B]_F16ALDOLASE_RXN_c: F16ALDOLASE-RXN:Fructose-bisphosphate aldolase | C6H10O12P2 <-> C3H5O6P1 + C3H5O6P1 | cytosol | - | - | -
[B]_TRIOSEPISOMERIZATION_RXN_c: TRIOSEPISOMERIZATION-RXN:Triosephosphate isomerase | C3H5O6P1 ([B]_GAP_c) <-> C3H5O6P1 ([B]_DIHYDROXY_ACETONE_PHOSPHATE_c) | cytosol | - | - | -
[B]_GLYC3PDEHYDROGBIOSYN_RXN_c: GLYC3PDEHYDROGBIOSYN-RXN:Glycerol-3-phosphate dehydrogenase (NAD(P)+) | H1 + C21H27N7O14P2 + C3H5O6P1 -> C21H26N7O14P2 + C3H7O6P1 | cytosol | - | - | -
[B]_MALATE_DEH_RXN_c: MALATE-DEH-RXN:Malate dehydrogenase | C4H4O5 + C21H26N7O14P2 <-> H1 + C21H27N7O14P2 + C4H2O5 | cytosol | - | - | -
[B]_PYRROLINECARBREDUCT_RXN_NAD_c: PYRROLINECARBREDUCT-RXN:Pyrroline-5-carboxylate reductase | H1 + C21H27N7O14P2 + C5H7NO2 -> C21H26N7O14P2 + C5H9N1O2 | cytosol | - | - | -
[B]_UGD_RXN_c: UGD-RXN:NIL | 2 C21H26N7O14P2 + C15H22N2O17P2 + H2O1 -> 3 H1 + 2 C21H27N7O14P2 + C15H19N2O18P2 | cytosol | - | - | -
[B]_1.5.1.20_RXN_c: 1.5.1.20-RXN:Methylenetetrahydrofolate reductase (NADPH) | H1 + C21H27N7O14P2 + C20H21N7O6 -> C20H23N7O6 + C21H26N7O14P2 | cytosol | - | - | -
[B]_HOMOCYSMETB12_RXN_c: HOMOCYSMETB12-RXN:5-methyltetrahydrofolate--homocysteine S-methyltransferase | C4H9N1O2S1 + C20H23N7O6 -> C5H11N1O2S1 + C19H21N7O6 | cytosol | - | - | -
[B]_S_ADENMETSYN_RXN_c: S-ADENMETSYN-RXN:Methionine adenosyltransferase | H2O1 + C5H11N1O2S1 + C10H12N5O13P3 -> 0.7 H1 + C15H22N6O5S + H1O7P2 + HO4P | cytosol | - | - | -
[B]_2.7.7.44_RXN_c: 2.7.7.44-RXN:Glucuronate-1-phosphate uridylyltransferase | 0.85 H1 + C6H8O10P1 + C9H11N2O15P3 <-> C15H19N2O18P2 + H1O7P2 | cytosol | - | - | -
[B]_UDP_GLUCURONATE_DECARBOXYLASE_RXN_c: UDP-GLUCURONATE-DECARBOXYLASE-RXN:NIL | H1 + C15H19N2O18P2 -> C1O2 + C14H20N2O16P2 | cytosol | - | - | -
[B]_RXN0_5224_c: RXN0-5224:NIL | H2O1 + C1O2 <-> C1H1O3 + H1 | cytosol | - | - | -
[B]_PEPCARBOX_RXN_c: PEPCARBOX-RXN:Phosphoenolpyruvate carboxylase | C1H1O3 + 0.3 H1 + C3H2O6P1 -> C4H2O5 + HO4P | cytosol | - | - | -
[B]_PEPCARBOXYKIN_RXN_c: PEPCARBOXYKIN-RXN:Phosphoenolpyruvate carboxykinase (ATP) | 0.15 H1 + C4H2O5 + C10H12N5O13P3 -> C3H2O6P1 + C1O2 + C10H12N5O10P2 | cytosol | - | - | - Closed in the default model.
[B]_2PGADEHYDRAT_RXN_c: 2PGADEHYDRAT-RXN:Phosphopyruvate hydratase | C3H4O7P1 <-> H2O1 + C3H2O6P1 | cytosol | - | - | -
[MB]_PHOSPHO_ENOL_PYRUVATE_c | C3H2O6P1 ([M]_PHOSPHO_ENOL_PYRUVATE_c) <-> C3H2O6P1 ([B]_PHOSPHO_ENOL_PYRUVATE_c) | cytosol | - | - | -
[B]_FUMHYDR_RXN_c: FUMHYDR-RXN:Fumarate hydratase | H2O1 + C4H2O4 <-> C4H4O5 | cytosol | - | - | -
[B]_MALIC_NADP_RXN_c: MALIC-NADP-RXN:Malate dehydrogenase (oxaloacetate decarboxylating) (NADP+) | C4H4O5 + C21H25N7O17P3 -> C21H26N7O17P3 + C1O2 + C3H3O3 | cytosol | - | - | - Closed in the default model.
[B]_MANNOSE_6_PHOSPHATE_6_REDUCTASE_RXN_c: MANNOSE-6-PHOSPHATE-6-REDUCTASE-RXN_c | 3 H1 + C21H26N7O17P3 + C6H11O9P1 -> C21H25N7O17P3 + C6H15O9P | cytosol | - | - | -
[B]_MANNITOL_1_PHOSPHATASE_RXN_c: MANNITOL-1-PHOSPHATASE-RXN_c | H2O1 + C6H15O9P -> 1.7 H1 + C6H14O6 + HO4P | cytosol | - | - | -
[B]_MYO_INOSITOL_1OR_4_MONOPHOSPHATASE_RXN_c: MYO-INOSITOL-1OR-4-MONOPHOSPHATASE-RXN:Myo-inositol-1(or 4)-monophosphatase | 0.3 H1 + H2O1 + C6H11O9P1 -> C6H12O6 + HO4P | cytosol | - | - | -
[B]_MYO_INOSITOL_OXYGENASE_RXN_c: MYO-INOSITOL-OXYGENASE-RXN:Myo-inositol oxygenase | C6H12O6 + O2 -> H1 + H2O1 + C6H9O7 | cytosol | - | - | -
[B]_GLUCURONOKINASE_RXN_c: GLUCURONOKINASE-RXN:Glucuronokinase | C6H9O7 + C10H12N5O13P3 -> 0.85 H1 + C6H8O10P1 + C10H12N5O10P2 | cytosol | - | - | -
[MB]_CPD_510_c | C6H8O10P1 ([M]_CPD_510_c) <-> C6H8O10P1 ([B]_CPD_510_c) | cytosol | - | - | -
[B]_UREASE_RXN_c: UREASE-RXN:Urease | 2 H1 + CH4N2O + H2O1 -> 2 H4N1 + C1O2 | cytosol | - | - | -
[B]_PHE_NH4_Lyase_c: Phenylalanine Ammonia Lyase | C9H11N1O2 <-> C9H7O2 + H4N1 | cytosol | - | - | -
[B]_TRANS_CINNAMATE_4_MONOOXYGENASE_RXN_c: TRANS-CINNAMATE-4-MONOOXYGENASE-RXN | H1 + C9H7O2 + C21H26N7O17P3 + O2 -> C9H7O3 + H2O1 + C21H25N7O17P3 | cytosol | - | - | -
[B]_RXN_8871_c: RXN-8871 | C9H7O3 + H2O1 + 0.34 H1 -> C2H3O2 + C7H6O2 | cytosol | - | - | -
[B]_RXN_8872_c: RXN-8872 | 1.42 H1 + C7H6O2 + O2 + C21H26N7O17P3 -> H2O1 + C21H25N7O17P3 + C7H6O3 | cytosol | - | - | -
[B]_RXN_8873_c: RXN-8873 | C15H22N6O5S + C7H6O3 -> 0.8 H1 + C14H20N6O5S + C8H8O3 | cytosol | - | - | -
[B]_ADENOSYLHOMOCYSTEINASE_RXN_c: ADENOSYLHOMOCYSTEINASE-RXN:Adenosylhomocysteinase | H2O1 + C14H20N6O5S -> C4H9N1O2S1 + C10H13N5O4 | cytosol | - | - | -
[B]_ADENOSINE_KINASE_RXN_c: ADENOSINE-KINASE-RXN:Adenosine kinase | C10H13N5O4 + C10H12N5O13P3 -> 0.85 H1 + C10H12N5O7P1 + C10H12N5O10P2 | cytosol | - | - | -
[B]_SERINE_TRNA_LIGASE_RXN_c: SERINE--TRNA-LIGASE-RXN:Serine--tRNA ligase | H1 + C3H7N1O3 + O4PX + C10H12N5O13P3 -> C3H7NO6PX + C10H12N5O7P1 + H1O7P2 | cytosol | - | - | -
[MB]_Charged_SER_tRNAs_c | C3H7NO6PX ([M]_Charged_SER_tRNAs_c) <-> C3H7NO6PX ([B]_Charged_SER_tRNAs_c) | cytosol | - | - | -
[B]_2.7.7.13_RXN_c: 2.7.7.13-RXN:Mannose-1-phosphate guanylyltransferase | H1 + C6H11O9P1 + C10H12N5O14P3 -> C16H23N5O16P2 + H1O7P2 | cytosol | - | - | -
[B]_MANNPGUANYLTRANGDP_RXN_c: MANNPGUANYLTRANGDP RXN c | C16H23N5O16P2 + HO4P -> 0.8 H1 + C6H11O9P1 + C10H12N5O11P2 | cytosol | - | - | -
[MB]_MANNOSE_1P_c | C6H11O9P1 ([M]_MANNOSE_1P_c) <-> C6H11O9P1 ([B]_MANNOSE_1P_c) | cytosol | - | - | -
[B]_HISTIDINE_TRNA_LIGASE_RXN_c: HISTIDINE--TRNA-LIGASE-RXN:Histidine--tRNA ligase | H1 + C6H9N3O2 + O4PX + C10H12N5O13P3 -> C10H12N5O7P1 + C6H9N3O5PX + H1O7P2 | cytosol | - | - | -
[MB]_Charged_HIS_tRNAs_c | C6H9N3O5PX ([M]_Charged_HIS_tRNAs_c) <-> C6H9N3O5PX ([B]_Charged_HIS_tRNAs_c) | cytosol | - | - | -
[B]_F16BDEPHOS_RXN_c: F16BDEPHOS-RXN:Fructose-bisphosphatase | 0.3 H1 + C6H10O12P2 + H2O1 -> C6H11O9P1 + HO4P | cytosol | - | - | -
[B]_MANNPISOM_RXN_c: MANNPISOM-RXN:Mannose-6-phosphate isomerase | C6H11O9P1 ([B]_FRUCTOSE_6P_c) <-> C6H11O9P1 ([B]_MANNOSE_6P_c) | cytosol | - | - | -
[MB]_MANNOSE_6P_c | C6H11O9P1 ([M]_MANNOSE_6P_c) <-> C6H11O9P1 ([B]_MANNOSE_6P_c) | cytosol | - | - | -
[B]_PGLUCISOM_RXN_c: PGLUCISOM-RXN:Glucose-6-phosphate isomerase | C6H11O9P1 ([B]_GLC_6_P_c) <-> C6H11O9P1 ([B]_FRUCTOSE_6P_c) | cytosol | - | - | -
[B]_SUCROSE_PHOSPHATE_SYNTHASE_RXN_c: SUCROSE-PHOSPHATE-SYNTHASE-RXN:Sucrose-phosphate synthase | C6H11O9P1 + C15H22N2O17P2 -> 0.5 H1 + C12H21O14P1 + C9H11N2O12P2 | cytosol | - | - | -
[B]_THREONINE_TRNA_LIGASE_RXN_c: THREONINE--TRNA-LIGASE-RXN:Threonine--tRNA ligase | H1 + O4PX + C4H9N1O3 + C10H12N5O13P3 -> C4H9NO6PX + C10H12N5O7P1 + H1O7P2 | cytosol | - | - | -
[MB]_Charged_THR_tRNAs_c | C4H9NO6PX ([M]_Charged_THR_tRNAs_c) <-> C4H9NO6PX ([B]_Charged_THR_tRNAs_c) | cytosol | - | - | -
[B]_LYSINE_TRNA_LIGASE_RXN_c: LYSINE--TRNA-LIGASE-RXN:Lysine--tRNA ligase | H1 + O4PX + C6H15N2O2 + C10H12N5O13P3 -> C6H15N2O5PX + C10H12N5O7P1 + H1O7P2 | cytosol | - | - | -
[MB]_Charged_LYS_tRNAs_c | C6H15N2O5PX ([M]_Charged_LYS_tRNAs_c) <-> C6H15N2O5PX ([B]_Charged_LYS_tRNAs_c) | cytosol | - | - | -
[B]_2.7.7.34_RXN_c: 2.7.7.34-RXN:Glucose-1-phosphate guanylyltransferase | H1 + C6H11O9P1 + C10H12N5O14P3 -> C16H23N5O16P2 + H1O7P2 | cytosol | - | - | -
[B]_CELLULOSE_SYNTHASE_GDP_FORMING_RXN_c: CELLULOSE-SYNTHASE-GDP-FORMING-RXN:Cellulose synthase (GDP-forming) | C16H23N5O16P2 -> 0.5 H1 + C6H10O5 + C10H12N5O11P2 | cytosol | - | - | -
[B]_RXN_10773_c: RXN-10773 | H2O1 + C6H10O5 -> C6H12O6 | cytosol | - | - | -
[B]_MALTODEG_RXN_c: MALTODEG-RXN:NIL | C12H22O11 <-> C6H12O6 + C6H10O5 | cytosol | - | - | -
[B]_Phloem_output_tx: Phloem output | 0.0060198 C4H6N1O4 [cytosol] + 0.0039604 C3H7N1O3 [cytosol] + 0.00041867 C6H9N3O2 [cytosol] + 0.00277228 C5H11N1O2 [cytosol] + 0.0240792 C5H10N2O3 [cytosol] + 0.732673 C12H22O11 [boundary] + 0.0693069 C6H12O6 [cytosol] + 0.00041867 C3H7N1O2S1 [cytosol] + 0.00041867 C11H12N2O2 [cytosol] + 0.00388119 C3H7N1O2 [cytosol] + 0.00041867 C6H15N4O2 [cytosol] + 0.0124356 C5H8N1O4 [cytosol] + 0.00174257 C6H13N1O2 [cytosol] + 0.00570297 C9H11N1O2 [cytosol] + 0.00221782 C6H15N2O2 [cytosol] + 0.00041867 C9H11N1O3 [cytosol] + 0.00689109 C4H9N1O3 [cytosol] + 0.960396 H1 [extracellular space] + 0.00041867 C5H9N1O2 [cytosol] + 0.000712871 C2H5N1O2 [cytosol] + 0.00150495 C4H8N2O3 [cytosol] + 0.00041867 C5H11N1O2S1 [cytosol] + 0.00205941 C6H13N1O2 [cytosol] + 0.0792079 C6H12O6 [cytosol] + 0.00229703 C4H9N1O2 [cytosol] -> 0.960396 H1 [cytosol] | several | - | - | -
[B]_ISOLEUCINE_TRNA_LIGASE_RXN_c: ISOLEUCINE--TRNA-LIGASE-RXN:Isoleucine--tRNA ligase | O4PX + H1 + C6H13N1O2 + C10H12N5O13P3 -> C6H13NO5PX + C10H12N5O7P1 + H1O7P2 | cytosol | - | - | -
[MB]_Charged_ILE_tRNAs_c | C6H13NO5PX ([M]_Charged_ILE_tRNAs_c) <-> C6H13NO5PX ([B]_Charged_ILE_tRNAs_c) | cytosol | - | - | -
[B]_SUPEROX_DISMUT_RXN_c: SUPEROX-DISMUT-RXN:Superoxide dismutase | 2 O2 + 2 H1 -> H2O2 + O2 | cytosol | - | - | -
[B]_RXN0_1483_c: RXN0-1483:Ferroxidase | 4 H1 + O2 + 4 Fe -> 4 Fe + 2 H2O1 | cytosol | - | - | -
[B]_FERRIC_CHELATE_REDUCTASE_RXN_c: FERRIC-CHELATE-REDUCTASE-RXN:Ferric-chelate reductase | 2 Fe + C21H27N7O14P2 -> H1 + C21H26N7O14P2 + 2 Fe | cytosol | - | - | -
[B]_RXN_12541_c: RXN 12541 c | 2 O2 ([B]_OXYGEN_MOLECULE_c) + 2 Fe ([B]_FeII_c) -> 2 Fe ([B]_FeIII_c) + 2 O2 ([B]_SUPER_OXIDE_c) | cytosol | - | - | -
[MB]_FeIII_c | Fe ([M]_FeIII_c) <-> Fe ([B]_FeIII_c) | cytosol | - | - | -
[MB]_FeII_c | Fe ([M]_FeII_c) <-> Fe ([B]_FeII_c) | cytosol | - | - | -
[B]_1.5.1.9_RXN_c: 1.5.1.9-RXN | C21H26N7O14P2 + H2O1 + C11H19N2O6 -> H1 + C5H8N1O4 + C6H11NO3 + C21H27N7O14P2 | cytosol | - | - | -
[MB]_ALLYSINE_c | C6H11NO3 ([M]_ALLYSINE_c) <-> C6H11NO3 ([B]_ALLYSINE_c) | cytosol | - | - | -
[B]_ASPAMINOTRANS_RXN_c: ASPAMINOTRANS-RXN:Aspartate aminotransferase | C5H4O5 + C4H6N1O4 <-> C5H8N1O4 + C4H2O5 | cytosol | - | - | -
[B]_GLUTDECARBOX_RXN_c: GLUTDECARBOX-RXN:Glutamate decarboxylase | C5H8N1O4 + H1 -> C4H9N1O2 + C1O2 | cytosol | - | - | -
[MB]_4_AMINO_BUTYRATE_c | C4H9N1O2 ([M]_4_AMINO_BUTYRATE_c) <-> C4H9N1O2 ([B]_4_AMINO_BUTYRATE_c) | cytosol | - | - | -
[B]_GLUTKIN_RXN_c: GLUTKIN-RXN:Glutamate 5-kinase | C5H8N1O4 + C10H12N5O13P3 -> 0.76 H1 + C5H7NO7P + C10H12N5O10P2 | cytosol | - | - | -
[B]_GLUTSEMIALDEHYDROG_RXN_c: GLUTSEMIALDEHYDROG-RXN | 2.21 H1 + C21H26N7O17P3 + C5H7NO7P -> C5H9NO3 + C21H25N7O17P3 + HO4P | cytosol | - | - | -
[B]_SPONTPRO_RXN_c: SPONTPRO-RXN:NIL | C5H9NO3 <-> C5H7NO2 + H2O1 | cytosol | - | - | -
[B]_PYRROLINECARBREDUCT_RXN_NADP_c: PYRROLINECARBREDUCT-RXN:Pyrroline-5-carboxylate reductase | H1 + C21H26N7O17P3 + C5H7NO2 -> C21H25N7O17P3 + C5H9N1O2 | cytosol | - | - | -
[B]_ISOCITDEH_RXN_c: ISOCITDEH-RXN:Isocitrate dehydrogenase (NADP+) | C21H25N7O17P3 + C6H5O7 -> C5H4O5 + C1O2 + C21H26N7O17P3 | cytosol | - | - | -
[B]_TYROSINE_AMINOTRANSFERASE_RXN_c: TYROSINE-AMINOTRANSFERASE-RXN:Tyrosine aminotransferase | C5H4O5 + C9H11N1O3 <-> 0.53 H1 + C5H8N1O4 + C9H6O4 | cytosol | - | - | -
[MB]_GLT_c | C5H8N1O4 ([M]_GLT_c) <-> C5H8N1O4 ([B]_GLT_c) | cytosol | - | - | -
[B]_GLYCINE_TRNA_LIGASE_RXN_c: GLYCINE--TRNA-LIGASE-RXN:Glycine--tRNA ligase | O4PX + C2H5N1O2 + H1 + C10H12N5O13P3 -> C2H5NO5PX + C10H12N5O7P1 + H1O7P2 | cytosol | - | - | -
[MB]_Charged_GLY_tRNAs_c | C2H5NO5PX ([M]_Charged_GLY_tRNAs_c) <-> C2H5NO5PX ([B]_Charged_GLY_tRNAs_c) | cytosol | - | - | -
[B]_RXN0_5184_c: RXN0-5184:Phosphorylase | C6H10O5 + HO4P <-> 0.3 H1 + C6H11O9P1 | cytosol | - | - | -
[B]_PHOSPHOGLUCMUT_RXN_c: PHOSPHOGLUCMUT-RXN:|Phosphoglucomutase| | C6H11O9P1 ([B]_GLC_1_P_c) <-> C6H11O9P1 ([B]_GLC_6_P_c) | cytosol | - | - | -
[B]_GLU6PDEHYDROG_RXN_c: GLU6PDEHYDROG-RXN:Glucose-6-phosphate 1-dehydrogenase | C6H11O9P1 + C21H25N7O17P3 -> H1 + C21H26N7O17P3 + C6H9O9P1 | cytosol | - | - | -
[B]_6PGLUCONOLACT_RXN_c: 6PGLUCONOLACT-RXN:NIL | H2O1 + C6H9O9P1 -> H1 + C6H10O10P1 | cytosol | - | - | -
[B]_6PGLUCONDEHYDROG_RXN_c: 6PGLUCONDEHYDROG-RXN:Phosphogluconate dehydrogenase (decarboxylating) | C6H10O10P1 + C21H25N7O17P3 -> C5H9O8P1 + C1O2 + C21H26N7O17P3 | cytosol | - | - | -
[B]_NADPHoxc_tx: NADPHoxc_tx | H1 + C21H26N7O17P3 + 0.5 O2 -> H2O1 + C21H25N7O17P3 | cytosol | - | - | -
[B]_1.2.1.9_RXN_c: 1.2.1.9-RXN:Glyceraldehyde-3-phosphate dehydrogenase (NADP+) | C21H25N7O17P3 + H2O1 + C3H5O6P1 -> 2 H1 + C3H4O7P1 + C21H26N7O17P3 | cytosol | - | - | -
[B]_3PGAREARR_RXN_c: 3PGAREARR-RXN:Phosphoglycerate mutase | C3H4O7P1 ([B]_G3P_c) <-> C3H4O7P1 ([B]_2_PG_c) | cytosol | - | - | -
[MB]_2_PG_c | C3H4O7P1 ([M]_2_PG_c) <-> C3H4O7P1 ([B]_2_PG_c) | cytosol | - | - | -
[MB]_G3P_c | C3H4O7P1 ([M]_G3P_c) <-> C3H4O7P1 ([B]_G3P_c) | cytosol | - | - | -
[B]_IPP_biosynthesis_c: HYPO IPP biosynthesis | 2 C21H26N7O17P3 + H2O1 + 3 C23H34N7O17P3S1 + 3 C10H12N5O13P3 -> 0.74 H1 + 3 C21H32N7O16P3S1 + C1O2 + 2 C21H25N7O17P3 + 3 C10H12N5O10P2 + C5H9O7P2 + HO4P | cytosol | - | - | -
[B]_ATP_CITRATE_PRO_S_LYASE_RXN_c: ATP-CITRATE-PRO-S--LYASE-RXN:ATP-citrate (pro-S-)-lyase | 0.45 H1 + C6H5O7 + C21H32N7O16P3S1 + C10H12N5O13P3 -> C23H34N7O17P3S1 + C4H2O5 + C10H12N5O10P2 + HO4P | cytosol | - | - | -
[B]_SERINE_O_ACETTRAN_RXN_c: SERINE-O-ACETTRAN-RXN:Serine O-acetyltransferase | C3H7N1O3 + C23H34N7O17P3S1 -> C5H9N1O4 + C21H32N7O16P3S1 | cytosol | - | - | -
[B]_ACSERLY_RXN_c: ACSERLY-RXN:Cysteine synthase | C5H9N1O4 + H1S1 -> C2H3O2 + 0.15 H1 + C3H7N1O2S1 | cytosol | - | - | -
[B]_CYS_TRNA_LIGASE_RXN_c: CYSTEINE--TRNA-LIGASE-RXN:Cysteine--tRNA ligase | O4PX + C3H7N1O2S1 + C10H12N5O13P3 -> H1 + C10H12N5O7P1 + C3H7N1O5S1PX + H1O7P2 | cytosol | - | - | -
[MB]_Charged_CYS_tRNAs_c | C3H7N1O5S1PX ([M]_Charged_CYS_tRNAs_c) <-> C3H7N1O5S1PX ([B]_Charged_CYS_tRNAs_c) | cytosol | - | - | -
[B]_RXN_5641_c: RXN-5641:NIL | C3H7N1O3 + H1 -> C1O2 + C2H8NO | cytosol | - | - | -
[B]_ETHANOLAMINE_KINASE_RXN_c: ETHANOLAMINE-KINASE-RXN:Ethanolamine kinase | C2H8NO + C10H12N5O13P3 -> 0.72 H1 + C10H12N5O10P2 + C2H7NO4P | cytosol | - | - | -
[B]_2.1.1.103_RXN_c: 2.1.1.103-RXN | C15H22N6O5S + C2H7NO4P -> 0.01 H1 + C14H20N6O5S + C3H9NO4P | cytosol | - | - | -
[B]_RXN_5642_c: RXN-5642:NIL | C15H22N6O5S + C3H9NO4P -> C14H20N6O5S + C4H11NO4P | cytosol | - | - | -
[B]_RXN_5643_c: RXN-5643:NIL | C15H22N6O5S + C4H11NO4P -> 0.06 H1 + C14H20N6O5S + C5H13NO4P | cytosol | - | - | -
[MB]_PHOSPHORYL_CHOLINE_c | C5H13NO4P ([M]_PHOSPHORYL_CHOLINE_c) <-> C5H13NO4P ([B]_PHOSPHORYL_CHOLINE_c) | cytosol | - | - | -
[B]_DTDPKIN_RXN_c: DTDPKIN-RXN:NIL | 0.15 H1 + C10H13N2O11P2 + C10H12N5O13P3 -> C10H12N5O10P2 + C10H13N2O14P3 | cytosol | - | - | -
[B]_Maize_biomass_tx: Maize biomass | 21.0948 C6H10O5 [boundary] + 0.0077579 C12H22O11 [cytosol] + 4.05243 C6H12O6 [cytosol] + 26.9237 C12H22O11 [boundary] + 0.387201 C6H12O6 [cytosol] + 3.67633 C6H10O5 [boundary] + 0.83269 C4H4O5 [boundary] + 3.58057 C16H31O2 [cytosol] + 1.2074 C5H10N2O3 [boundary] + 1.87355 C4H6NO4 [boundary] + 2.22051 C5H8NO4 [boundary] + 1.0825 C4H8N2O3 [boundary] + 2.52583 C3H7N1O3 [boundary] + 0.624518 C3H7N1O2S1 [boundary] + 2.0956 C4H9N1O3 [boundary] + 5.80108 C2H5N1O2 [boundary] + 0.818812 C5H11N1O2S1 [boundary] + 2.17887 C5H9N1O2 [boundary] + 0.061064 C9H12N3O14P3 [compartment p] + 0.0541249 C10H12N5O14P3 [cytosol] + 0.0652274 C10H12N5O12P3 [compartment p] + 0.061064 C9H12N3O13P3 [compartment p] + 0.0541249 C10H12N5O13P3 [compartment p] + 0.0680031 C10H13N2O14P3 [cytosol] + 4.99614 C3H7NO2 [boundary] + 1.55436 C6H15N4O2 [boundary] + 1.6515 C6H15N2O2 [boundary] + 0.61064 C6H9N3O2 [boundary] + 1.62375 C6H13N1O2 [boundary] + 3.34464 C6H13N1O2 [boundary] + 1.11025 C9H11N1O2 [boundary] + 0.277563 C11H12N2O2 [boundary] + 0.666152 C9H11N1O3 [boundary] + 2.81727 C5H11N1O2 [boundary] -> | several | - | - | -
[B]_Arabidopsis_biomass_tx: Arabidopsis biomass | 9.6324 C6H10O5 [boundary] + 0.0948548 C12H22O11 [cytosol] + 0.671676 C6H12O6 [cytosol] + 1.11475 C12H22O11 [boundary] + 0.437453 C6H12O6 [cytosol] + 11.0863 C6H10O5 [boundary] + 1.85365 C4H4O5 [boundary] + 0.945066 C16H31O2 [cytosol] + 1.86339 C5H10N2O3 [boundary] + 3.6726 C4H6NO4 [boundary] + 4.23077 C5H8NO4 [boundary] + 2.56415 C4H8N2O3 [boundary] + 5.36138 C3H7N1O3 [boundary] + 1.13108 C3H7N1O2S1 [boundary] + 4.96825 C4H9N1O3 [boundary] + 9.94074 C2H5N1O2 [boundary] + 1.22186 C5H11N1O2S1 [boundary] + 3.927 C5H9N1O2 [boundary] + 0.0180428 C9H12N3O14P3 [compartment p] + 0.0147132 C10H12N5O14P3 [cytosol] + 0.0247502 C10H12N5O12P3 [compartment p] + 0.0146725 C9H12N3O13P3 [compartment p] + 0.0135003 C10H12N5O13P3 [compartment p] + 0.0251827 C10H13N2O14P3 [cytosol] + 8.38459 C3H7NO2 [boundary] + 2.71461 C6H15N4O2 [boundary] + 3.76549 C6H15N2O2 [boundary] + 1.20839 C6H9N3O2 [boundary] + 3.26509 C6H13N1O2 [boundary] + 5.77112 C6H13N1O2 [boundary] + 2.42307 C9H11N1O2 [boundary] + 0.61324 C11H12N2O2 [boundary] + 1.70945 C9H11N1O3 [boundary] + 5.31668 C5H11N1O2 [boundary] -> | several | - | - | -
[MB]_DTTP_c | C10H13N2O14P3 ([M]_DTTP_c) <-> C10H13N2O14P3 ([B]_DTTP_c) | cytosol | - | - | -
[B]_ALANINE_TRNA_LIGASE_RXN_c: ALANINE--TRNA-LIGASE-RXN:Alanine--tRNA ligase | H1 + C3H7N1O2 + O4PX + C10H12N5O13P3 -> C3H7NO5PX + C10H12N5O7P1 + H1O7P2 | cytosol | - | - | -
[MB]_Charged_ALA_tRNAs_c | C3H7NO5PX ([M]_Charged_ALA_tRNAs_c) <-> C3H7NO5PX ([B]_Charged_ALA_tRNAs_c) | cytosol | - | - | -
[B]_PHENYLALANINE_TRNA_LIGASE_RXN_c: PHENYLALANINE--TRNA-LIGASE-RXN:Phenylalanine--tRNA ligase | C9H11N1O2 + H1 + O4PX + C10H12N5O13P3 -> C9H11NO5PX + C10H12N5O7P1 + H1O7P2 | cytosol | - | - | -
[MB]_Charged_PHE_tRNAs_c | C9H11NO5PX ([M]_Charged_PHE_tRNAs_c) <-> C9H11NO5PX ([B]_Charged_PHE_tRNAs_c) | cytosol | - | - | -
[B]_TYROSINE_TRNA_LIGASE_RXN_c: TYROSINE--TRNA-LIGASE-RXN:Tyrosine--tRNA ligase | H1 + C9H11N1O3 + O4PX + C10H12N5O13P3 -> C9H11NO6PX + C10H12N5O7P1 + H1O7P2 | cytosol | - | - | -
[MB]_Charged_TYR_tRNAs_c | C9H11NO6PX ([M]_Charged_TYR_tRNAs_c) <-> C9H11NO6PX ([B]_Charged_TYR_tRNAs_c) | cytosol | - | - | -
[B]_VALINE_TRNA_LIGASE_RXN_c: VALINE--TRNA-LIGASE-RXN:Valine--tRNA ligase | H1 + C5H11N1O2 + O4PX + C10H12N5O13P3 -> C5H11NO5PX + C10H12N5O7P1 + H1O7P2 | cytosol | - | - | -
[MB]_Charged_VAL_tRNAs_c | C5H11NO5PX ([M]_Charged_VAL_tRNAs_c) <-> C5H11NO5PX ([B]_Charged_VAL_tRNAs_c) | cytosol | - | - | -
[B]_GUANYL_KIN_RXN_c: GUANYL-KIN-RXN:Guanylate kinase | 0.78 H1 + C10H12N5O13P3 + C10H12N5O8P -> C10H12N5O10P2 + C10H12N5O11P2 | cytosol | - | - | -
[B]_SUCROSE_PHOSPHATASE_RXN_c: SUCROSE-PHOSPHATASE-RXN:Sucrose-phosphatase | 0.3 H1 + H2O1 + C12H21O14P1 -> C12H22O11 + HO4P | cytosol | - | - | -
[B]_PYRUVATEORTHOPHOSPHATE_DIKINASE_RXN_c: PYRUVATEORTHOPHOSPHATE-DIKINASE-RXN:Pyruvate,phosphate dikinase | C3H3O3 + C10H12N5O13P3 + HO4P -> 1.3 H1 + C10H12N5O7P1 + C3H2O6P1 + H1O7P2 | cytosol | - | - | -
[B]_METHIONINE_TRNA_LIGASE_RXN_c: METHIONINE--TRNA-LIGASE-RXN:Methionine--tRNA ligase | H1 + C5H11N1O2S1 + O4PX + C10H12N5O13P3 -> C5H11NO5PSX + C10H12N5O7P1 + H1O7P2 | cytosol | - | - | -
[MB]_Charged_MET_tRNAs_c | C5H11NO5PSX ([M]_Charged_MET_tRNAs_c) <-> C5H11NO5PSX ([B]_Charged_MET_tRNAs_c) | cytosol | - | - | -
[B]_ASPARAGINE_TRNA_LIGASE_RXN_c: ASPARAGINE--TRNA-LIGASE-RXN:Asparagine--tRNA ligase | C4H8N2O3 + H1 + O4PX + C10H12N5O13P3 -> C10H12N5O7P1 + C4H8N2O6PX + H1O7P2 | cytosol | - | - | -
[MB]_Charged_ASN_tRNAs_c | C4H8N2O6PX ([M]_Charged_ASN_tRNAs_c) <-> C4H8N2O6PX ([B]_Charged_ASN_tRNAs_c) | cytosol | - | - | -